A KEGG organism pathway
Organism: Cutibacterium acnes subsp. defendens ATCC 11828 (Prokaryotes > Bacteria > Actinomycetota > Cutibacterium)
The steps and any description are KEGG's general ones. This genome's genes are matched to them by orthology.
Only part of this genome's gene assignments is listed here.

[Genes]
- ligA (TIIST44_00935): NAD-dependent DNA ligase LigA [K01972; EC 6.5.1.2]
- TIIST44_10565: DNA polymerase I [K02335; EC 2.7.7.7]
- TIIST44_01600: ATP-dependent DNA helicase PcrA [K03657; EC 5.6.2.4]
- TIIST44_08000: UvrD/REP helicase [K03657; EC 5.6.2.4]
- TIIST44_08025: UvrD/REP helicase [K03657; EC 5.6.2.4]
- uvrA (TIIST44_10435): excinuclease ABC subunit A [K03701]
- TIIST44_10455: excinuclease ABC subunit B [K03702]
- uvrC (TIIST44_10415): excinuclease ABC subunit C [K03703]
- TIIST44_07470: transcription-repair coupling factor [K03723; EC 5.6.2.4]
- TIIST44_07120: DEAD/DEAH box helicase [K10843; EC 5.6.2.4]

The pathway described above: Nucleotide excision repair - Cutibacterium acnes subsp. defendens ATCC 11828
KEGG pathway pad03420
Class: Genetic Information Processing > Replication and repair
